One subsystem of blankName (saracardoso/Metabolic_Models), a genome-scale metabolic model of Homo sapiens: 10 reactions and 4 genes.

reaction | equation | compartment | EC | gene rule | PMID
MAR03960 | 2 H+ + 2 O2- => H2O2 + O2 | cytosol | 1.15.1.1 | SOD3 or SOD2 or SOD1 | 17603022, 6240978, 7876265 Closed in the default model.
MAR03980 | 2 H2O2 => 2 H2O + O2 | cytosol | 1.11.1.6 | CAT | 12054464, 1657986
MAR03982 | 2 H2O2 => 2 H2O + O2 | mitochondria | 1.11.1.6 | CAT | 12054464, 1657986
MAR04767 | bilirubin + bilirubin-bisglucuronoside => 2 bilirubin-monoglucuronoside | endoplasmic reticulum | 2.4.1.95 | - | - Closed in the default model.
MAR06608 | hydroxide => hydroxyl radical | cytosol | - | - | - Closed in the default model.
MAR08409 | 2 H+ + 2 O2- => H2O2 + O2 | extracellular | 1.15.1.1 | SOD3 | - Closed in the default model.
MAR08410 | 2 H+ + 2 O2- => H2O2 + O2 | mitochondria | 1.15.1.1 | SOD2 | -
MAR08413 | 2 H+ + 2 O2- => H2O2 + O2 | nucleus | 1.15.1.1 | SOD1 | -
MAR08415 | 2 H+ + 2 O2- => H2O2 + O2 | peroxisome | 1.15.1.1 | SOD1 | -
Catalase | 2 H2O2 => 2 H2O + O2 | endoplasmic reticulum | - | - | - Closed in the default model.

Subsystem: ROS detoxification